Purine metabolism - Agaricus bisporus var. bisporus H97
KEGG pathway abv00230
Organism: Agaricus bisporus var. bisporus H97 (Eukaryotes > Fungi > Basidiomycetes > Agaricomycetes)
Derived from the reference map by orthology, which does not show that the pathway is active here.
Class: Metabolism > Nucleotide metabolism

## De novo purine biosynthesis, PRPP + glutamine => IMP (module M00048, complete in this genome)
1) 5-Phospho-alpha-D-ribose 1-diphosphate + L-Glutamine => 5-Phosphoribosylamine. 5-Phosphoribosylamine + Diphosphate + L-Glutamate <=> L-Glutamine + 5-Phospho-alpha-D-ribose 1-diphosphate + H2O (R01072, EC 2.4.2.14). Catalysed by amidophosphoribosyltransferase: AGABI2DRAFT_215821 (AGABI2DRAFT215821).
2) 5-Phosphoribosylamine => 5'-Phosphoribosylglycinamide. ATP + 5-Phosphoribosylamine + Glycine <=> ADP + Orthophosphate + 5'-Phosphoribosylglycinamide (R04144, EC 6.3.4.13). Catalysed by phosphoribosylamine--glycine ligase / phosphoribosylformylglycinamidine cyclo-ligase: AGABI2DRAFT_196703 (AGABI2DRAFT196703).
3) 5'-Phosphoribosylglycinamide => 5'-Phosphoribosyl-N-formylglycinamide. 10-Formyltetrahydrofolate + 5'-Phosphoribosylglycinamide <=> Tetrahydrofolate + 5'-Phosphoribosyl-N-formylglycinamide (R04325, EC 2.1.2.2). Catalysed by phosphoribosylglycinamide formyltransferase: AGABI2DRAFT_114583 (AGABI2DRAFT114583).
4) 5'-Phosphoribosyl-N-formylglycinamide => 2-(Formamido)-N1-(5'-phosphoribosyl)acetamidine. ATP + 5'-Phosphoribosyl-N-formylglycinamide + L-Glutamine + H2O <=> ADP + Orthophosphate + 2-(Formamido)-N1-(5'-phosphoribosyl)acetamidine + L-Glutamate (R04463, EC 6.3.5.3). Catalysed by phosphoribosylformylglycinamidine synthase: AGABI2DRAFT_178793 (AGABI2DRAFT178793).
5) 2-(Formamido)-N1-(5'-phosphoribosyl)acetamidine => Aminoimidazole ribotide. ATP + 2-(Formamido)-N1-(5'-phosphoribosyl)acetamidine <=> ADP + Orthophosphate + Aminoimidazole ribotide (R04208, EC 6.3.3.1). Catalysed by phosphoribosylamine--glycine ligase / phosphoribosylformylglycinamidine cyclo-ligase: AGABI2DRAFT_196703.
6) Aminoimidazole ribotide => 5-Carboxyamino-1-(5-phospho-D-ribosyl)imidazole. Reaction R07404. No gene is listed for this step.
7) 5-Carboxyamino-1-(5-phospho-D-ribosyl)imidazole <=> 1-(5-Phospho-D-ribosyl)-5-amino-4-imidazolecarboxylate. Reaction R07405. No gene is listed for this step.
* Alternative to steps 6-7: Aminoimidazole ribotide <=> 1-(5-Phospho-D-ribosyl)-5-amino-4-imidazolecarboxylate. 1-(5-Phospho-D-ribosyl)-5-amino-4-imidazolecarboxylate <=> Aminoimidazole ribotide + CO2 (R04209, EC 4.1.1.21). Catalysed by phosphoribosylaminoimidazole carboxylase: AGABI2DRAFT_230061 (AGABI2DRAFT230061).
8) 1-(5-Phospho-D-ribosyl)-5-amino-4-imidazolecarboxylate <=> 1-(5'-Phosphoribosyl)-5-amino-4-(N-succinocarboxamide)-imidazole. ATP + 1-(5-Phospho-D-ribosyl)-5-amino-4-imidazolecarboxylate + L-Aspartate <=> ADP + Orthophosphate + 1-(5'-Phosphoribosyl)-5-amino-4-(N-succinocarboxamide)-imidazole (R04591, EC 6.3.2.6). Catalysed by phosphoribosylaminoimidazole-succinocarboxamide synthase: AGABI2DRAFT_226784 (AGABI2DRAFT226784).
9) 1-(5'-Phosphoribosyl)-5-amino-4-(N-succinocarboxamide)-imidazole <=> 1-(5'-Phosphoribosyl)-5-amino-4-imidazolecarboxamide. 1-(5'-Phosphoribosyl)-5-amino-4-(N-succinocarboxamide)-imidazole <=> Fumarate + 1-(5'-Phosphoribosyl)-5-amino-4-imidazolecarboxamide (R04559, EC 4.3.2.2). Catalysed by adenylosuccinate lyase: AGABI2DRAFT_187844 (AGABI2DRAFT187844).
10) 1-(5'-Phosphoribosyl)-5-amino-4-imidazolecarboxamide => 1-(5'-Phosphoribosyl)-5-formamido-4-imidazolecarboxamide. 10-Formyltetrahydrofolate + 1-(5'-Phosphoribosyl)-5-amino-4-imidazolecarboxamide <=> Tetrahydrofolate + 1-(5'-Phosphoribosyl)-5-formamido-4-imidazolecarboxamide (R04560, EC 2.1.2.3). Catalysed by phosphoribosylaminoimidazolecarboxamide formyltransferase / IMP cyclohydrolase: AGABI2DRAFT_219586 (AGABI2DRAFT219586), AGABI2DRAFT_223433 (AGABI2DRAFT223433).
11) 1-(5'-Phosphoribosyl)-5-formamido-4-imidazolecarboxamide <=> IMP. IMP + H2O <=> 1-(5'-Phosphoribosyl)-5-formamido-4-imidazolecarboxamide (R01127, EC 3.5.4.10). Catalysed by phosphoribosylaminoimidazolecarboxamide formyltransferase / IMP cyclohydrolase: AGABI2DRAFT_219586, AGABI2DRAFT_223433.

## Adenine ribonucleotide biosynthesis, IMP => ADP,ATP (module M00049, complete in this genome)
1) IMP => N6-(1,2-Dicarboxyethyl)-AMP. GTP + IMP + L-Aspartate <=> GDP + Orthophosphate + N6-(1,2-Dicarboxyethyl)-AMP (R01135, EC 6.3.4.4). Catalysed by adenylosuccinate synthase: AGABI2DRAFT_205248 (AGABI2DRAFT205248).
2) N6-(1,2-Dicarboxyethyl)-AMP => AMP. N6-(1,2-Dicarboxyethyl)-AMP <=> Fumarate + AMP (R01083, EC 4.3.2.2). Catalysed by adenylosuccinate lyase: AGABI2DRAFT_187844.
3) AMP <=> ADP. ATP + AMP <=> 2 ADP (R00127, EC 2.7.4.3). Catalysed by adenylate kinase: AGABI2DRAFT_190865 (AGABI2DRAFT190865); adenylate kinase: AGABI2DRAFT_189728 (AGABI2DRAFT189728). Alternatively: Nucleoside triphosphate + AMP <=> NDP + ADP (R00333, EC 2.7.4.10). Catalysed by nucleoside-triphosphate--adenylate kinase: AGABI2DRAFT_148575 (AGABI2DRAFT148575).
4) ADP <=> ATP. ATP + NDP <=> ADP + Nucleoside triphosphate (R00331, EC 2.7.4.6). Catalysed by nucleoside-diphosphate kinase: AGABI2DRAFT_190737 (AGABI2DRAFT190737).

## Guanine ribonucleotide biosynthesis, IMP => GDP,GTP (module M00050, complete in this genome)
1) IMP => Xanthosine 5'-phosphate. IMP + NAD+ + H2O <=> Xanthosine 5'-phosphate + NADH + H+ (R01130, EC 1.1.1.205). Catalysed by IMP dehydrogenase: AGABI2DRAFT_195157 (AGABI2DRAFT195157).
2) Xanthosine 5'-phosphate => GMP. ATP + Xanthosine 5'-phosphate + Ammonia <=> AMP + Diphosphate + GMP (R01230, EC 6.3.5.2). Catalysed by GMP synthase (glutamine-hydrolysing): AGABI2DRAFT_184267 (AGABI2DRAFT184267). Alternatively: ATP + Xanthosine 5'-phosphate + L-Glutamine + H2O <=> AMP + Diphosphate + GMP + L-Glutamate (R01231, EC 6.3.5.2). Catalysed by GMP synthase (glutamine-hydrolysing): AGABI2DRAFT_184267.
3) GMP <=> GDP. ATP + GMP <=> ADP + GDP (R00332, EC 2.7.4.8). Catalysed by guanylate kinase: AGABI2DRAFT_193419 (AGABI2DRAFT193419).
4) GDP <=> GTP. ATP + GDP <=> ADP + GTP (R00330, EC 2.7.4.6). Catalysed by nucleoside-diphosphate kinase: AGABI2DRAFT_190737.

## Deoxyribonucleotide biosynthesis, ADP/GDP/CDP/UDP => dATP/dGTP/dCTP/dUTP (module M00053, complete in this genome)
1) ADP => dADP. dADP + Thioredoxin disulfide + H2O <=> Thioredoxin + ADP (R02017, EC 1.17.4.1). Catalysed by ribonucleoside-diphosphate reductase subunit M1: AGABI2DRAFT_223838 (AGABI2DRAFT223838); ribonucleoside-diphosphate reductase subunit M2: AGABI2DRAFT_116955 (AGABI2DRAFT116955), AGABI2DRAFT_191772 (AGABI2DRAFT191772).
2) dADP <=> dATP. ATP + dADP <=> ADP + dATP (R01137, EC 2.7.4.6). Catalysed by nucleoside-diphosphate kinase: AGABI2DRAFT_190737.
3) New starting compound: GDP => dGDP. dGDP + Thioredoxin disulfide + H2O <=> GDP + Thioredoxin (R02019, EC 1.17.4.1). Catalysed by ribonucleoside-diphosphate reductase subunit M1: AGABI2DRAFT_223838; ribonucleoside-diphosphate reductase subunit M2: AGABI2DRAFT_116955, AGABI2DRAFT_191772.
4) dGDP <=> dGTP. ATP + dGDP <=> ADP + dGTP (R01857, EC 2.7.4.6). Catalysed by nucleoside-diphosphate kinase: AGABI2DRAFT_190737.
5) New starting compound: CDP => dCDP. dCDP + Thioredoxin disulfide + H2O <=> Thioredoxin + CDP (R02024, EC 1.17.4.1). Catalysed by ribonucleoside-diphosphate reductase subunit M1: AGABI2DRAFT_223838; ribonucleoside-diphosphate reductase subunit M2: AGABI2DRAFT_116955, AGABI2DRAFT_191772.
6) dCDP => dCTP. ATP + dCDP <=> ADP + dCTP (R02326, EC 2.7.4.6). Catalysed by nucleoside-diphosphate kinase: AGABI2DRAFT_190737.
7) New starting compound: UDP => dUDP. dUDP + Thioredoxin disulfide + H2O <=> Thioredoxin + UDP (R02018, EC 1.17.4.1). Catalysed by ribonucleoside-diphosphate reductase subunit M1: AGABI2DRAFT_223838; ribonucleoside-diphosphate reductase subunit M2: AGABI2DRAFT_116955, AGABI2DRAFT_191772.
8) dUDP => dUTP. ATP + dUDP <=> ADP + dUTP (R02331, EC 2.7.4.6). Catalysed by nucleoside-diphosphate kinase: AGABI2DRAFT_190737.

## Adenine ribonucleotide degradation, AMP => Urate (module M00958, partly present)
1) AMP => IMP. AMP + H2O <=> IMP + Ammonia (R00181, EC 3.5.4.6). Catalysed by AMP deaminase: AGABI2DRAFT_60662 (AGABI2DRAFT60662), AGABI2DRAFT_186679 (AGABI2DRAFT186679).
2) IMP => Inosine. IMP + H2O <=> Inosine + Orthophosphate (R01126, EC 3.1.3.5). Catalysed by 5'-nucleotidase: AGABI2DRAFT_216759 (AGABI2DRAFT216759); 5'/3'-nucleotidase: AGABI2DRAFT_193599 (AGABI2DRAFT193599), AGABI2DRAFT_227511 (AGABI2DRAFT227511).
3) From the substrate of step 1: AMP => Adenosine. AMP + H2O <=> Adenosine + Orthophosphate (R00183, EC 3.1.3.5). Catalysed by 5'-nucleotidase: AGABI2DRAFT_216759; 5'/3'-nucleotidase: AGABI2DRAFT_193599, AGABI2DRAFT_227511.
4) Adenosine => Inosine. Adenosine + H2O <=> Inosine + Ammonia (R01560, EC 3.5.4.4). Catalysed by adenosine deaminase CECR1: AGABI2DRAFT_198980 (AGABI2DRAFT198980), AGABI2DRAFT_176461 (AGABI2DRAFT176461), AGABI2DRAFT_114933 (AGABI2DRAFT114933).
5) Inosine <=> Hypoxanthine. Inosine + Orthophosphate <=> Hypoxanthine + alpha-D-Ribose 1-phosphate (R01863, EC 2.4.2.1). Catalysed by purine-nucleoside phosphorylase: AGABI2DRAFT_187748 (AGABI2DRAFT187748).
6) Hypoxanthine => Xanthine. Reaction R01768 or R01769. No gene is listed for this step.
7) Xanthine => Urate. Reaction R02103 or R02107. No gene is listed for this step.

## Purine degradation, xanthine => urea (module M00546, partly present)
1) Xanthine => Urate. Reaction R02103 or R02107. No gene is listed for this step.
2) Urate => 5-Hydroxyisourate. Urate + Oxygen + H2O <=> 5-Hydroxyisourate + Hydrogen peroxide (R02106, EC 1.7.3.3). Catalysed by urate oxidase: AGABI2DRAFT_65743 (AGABI2DRAFT65743).
3) 5-Hydroxyisourate => 5-Hydroxy-2-oxo-4-ureido-2,5-dihydro-1H-imidazole-5-carboxylate. Reaction R06601. No gene is listed for this step.
4) 5-Hydroxy-2-oxo-4-ureido-2,5-dihydro-1H-imidazole-5-carboxylate => (S)-Allantoin. Reaction R06604. No gene is listed for this step.
5) (S)-Allantoin <=> Allantoate. (S)-Allantoin + H2O <=> Allantoate (R02425, EC 3.5.2.5). Catalysed by allantoinase: AGABI2DRAFT_192648 (AGABI2DRAFT192648).
6) Allantoate <=> Urea. Allantoate + H2O <=> (S)-Ureidoglycolate + Urea (R02422, EC 3.5.3.4). Catalysed by allantoicase: AGABI2DRAFT_192400 (AGABI2DRAFT192400).

## Guanine ribonucleotide degradation, GMP => Urate (module M00959, partly present)
1) GMP => Guanosine. GMP + H2O <=> Guanosine + Orthophosphate (R01227, EC 3.1.3.5). Catalysed by 5'-nucleotidase: AGABI2DRAFT_216759; 5'/3'-nucleotidase: AGABI2DRAFT_193599, AGABI2DRAFT_227511.
2) Guanosine <=> Guanine. Guanosine + Orthophosphate <=> Guanine + alpha-D-Ribose 1-phosphate (R02147, EC 2.4.2.1). Catalysed by purine-nucleoside phosphorylase: AGABI2DRAFT_187748.
3) Guanine => Xanthine. Guanine + H2O <=> Xanthine + Ammonia (R01676, EC 3.5.4.3). Catalysed by guanine deaminase: AGABI2DRAFT_215918 (AGABI2DRAFT215918), AGABI2DRAFT_204794 (AGABI2DRAFT204794).
4) Xanthine => Urate. Reaction R02103 or R02107. No gene is listed for this step.

## Further reactions
* D-Ribose 5-phosphate => 5-Phospho-alpha-D-ribose 1-diphosphate. ATP + D-Ribose 5-phosphate <=> AMP + 5-Phospho-alpha-D-ribose 1-diphosphate (R01049, EC 2.7.6.1). Catalysed by ribose-phosphate pyrophosphokinase: AGABI2DRAFT_133024 (AGABI2DRAFT133024), AGABI2DRAFT_134340 (AGABI2DRAFT134340).
* Adenine <=> Deoxyadenosine. Deoxyadenosine + Orthophosphate <=> Adenine + 2-Deoxy-D-ribose 1-phosphate (R02557, EC 2.4.2.1). Catalysed by purine-nucleoside phosphorylase: AGABI2DRAFT_187748.
* dAMP <=> dADP. ATP + dAMP <=> ADP + dADP (R01547, EC 2.7.4.3). Catalysed by adenylate kinase: AGABI2DRAFT_190865; adenylate kinase: AGABI2DRAFT_189728.
* dAMP <=> Deoxyadenosine. dAMP + H2O <=> Deoxyadenosine + Orthophosphate (R02088, EC 3.1.3.5, 3.1.3.89). Catalysed by 5'-nucleotidase: AGABI2DRAFT_216759; 5'/3'-nucleotidase: AGABI2DRAFT_193599, AGABI2DRAFT_227511; 5'-deoxynucleotidase: AGABI2DRAFT_206438 (AGABI2DRAFT206438).
* Deoxyadenosine => Deoxyinosine. Deoxyadenosine + H2O <=> Deoxyinosine + Ammonia (R02556, EC 3.5.4.4). Catalysed by adenosine deaminase CECR1: AGABI2DRAFT_198980, AGABI2DRAFT_176461, AGABI2DRAFT_114933.
* Deoxyinosine <=> Hypoxanthine. Deoxyinosine + Orthophosphate <=> Hypoxanthine + 2-Deoxy-D-ribose 1-phosphate (R02748, EC 2.4.2.1). Catalysed by purine-nucleoside phosphorylase: AGABI2DRAFT_187748.
* Adenosine <=> AMP. ATP + Adenosine <=> ADP + AMP (R00185, EC 2.7.1.20). Catalysed by adenosine kinase: AGABI2DRAFT_189242 (AGABI2DRAFT189242).
* Adenosine <=> Adenine. Adenosine + Orthophosphate <=> Adenine + alpha-D-Ribose 1-phosphate (R01561, EC 2.4.2.1). Catalysed by purine-nucleoside phosphorylase: AGABI2DRAFT_187748.
* Xanthosine 5'-phosphate => Xanthosine. Xanthosine 5'-phosphate + H2O <=> Xanthosine + Orthophosphate (R02719, EC 3.1.3.5). Catalysed by 5'-nucleotidase: AGABI2DRAFT_216759; 5'/3'-nucleotidase: AGABI2DRAFT_193599, AGABI2DRAFT_227511.
* Xanthosine <=> Xanthine. Xanthosine + Orthophosphate <=> Xanthine + alpha-D-Ribose 1-phosphate (R02297, EC 2.4.2.1). Catalysed by purine-nucleoside phosphorylase: AGABI2DRAFT_187748.
* Urea => HCO3- + Ammonia. Urea + 2 H2O <=> HCO3- + 2 Ammonia (R13420, EC 3.5.1.5). Catalysed by urease: AGABI2DRAFT_183828 (AGABI2DRAFT183828).
* ADP => AMP. ADP + H2O <=> AMP + Orthophosphate (R00122, EC 3.6.1.5). Catalysed by Golgi apyrase: AGABI2DRAFT_182942 (AGABI2DRAFT182942).
* ADP => P1,P4-Bis(5'-adenosyl)tetraphosphate. ADP + ATP <=> Orthophosphate + P1,P4-Bis(5'-adenosyl)tetraphosphate (R00126, EC 2.7.7.53). Catalysed by sulfate adenylyltransferase (ADP) / ATP adenylyltransferase: AGABI2DRAFT_220942 (AGABI2DRAFT220942).
* ATP => ADP. ATP + H2O <=> ADP + Orthophosphate (R00086, EC 3.6.1.5). Catalysed by Golgi apyrase: AGABI2DRAFT_182942.
* ATP => 3',5'-Cyclic AMP. ATP <=> 3',5'-Cyclic AMP + Diphosphate (R00089, EC 4.6.1.1). Catalysed by adenylate cyclase: AGABI2DRAFT_123082 (AGABI2DRAFT123082).
* GDP => GMP. GDP + H2O <=> GMP + Orthophosphate (R00328, EC 3.6.1.5). Catalysed by Golgi apyrase: AGABI2DRAFT_182942.
* dGTP => dGMP. dGTP + H2O <=> dGMP + Diphosphate (R01855, EC 3.6.1.-). Catalysed by XTP/dITP diphosphohydrolase: AGABI2DRAFT_194330 (AGABI2DRAFT194330).
* dGMP <=> Deoxyguanosine. dGMP + H2O <=> Deoxyguanosine + Orthophosphate (R01968, EC 3.1.3.5, 3.1.3.89). Catalysed by 5'-nucleotidase: AGABI2DRAFT_216759; 5'/3'-nucleotidase: AGABI2DRAFT_193599, AGABI2DRAFT_227511; 5'-deoxynucleotidase: AGABI2DRAFT_206438.
* dGMP <=> dGDP. ATP + dGMP <=> ADP + dGDP (R02090, EC 2.7.4.8). Catalysed by guanylate kinase: AGABI2DRAFT_193419.
* N6-Succino-2-amino-2'-deoxyadenylate => dZMP. N6-Succino-2-amino-2'-deoxyadenylate <=> dZMP + Fumarate (R12851, EC 4.3.2.2). Catalysed by adenylosuccinate lyase: AGABI2DRAFT_187844.
* dZMP => dZDP. dZMP + ATP <=> dZDP + ADP (R12852, EC 2.7.4.8). Catalysed by guanylate kinase: AGABI2DRAFT_193419.
* dZDP => dZTP. dZDP + ATP <=> dZTP + ADP (R12853, EC 2.7.4.6). Catalysed by nucleoside-diphosphate kinase: AGABI2DRAFT_190737.
* Deoxyguanosine <=> Guanine. Deoxyguanosine + Orthophosphate <=> Guanine + 2-Deoxy-D-ribose 1-phosphate (R01969, EC 2.4.2.1). Catalysed by purine-nucleoside phosphorylase: AGABI2DRAFT_187748.
* GTP => GDP. GTP + H2O <=> GDP + Orthophosphate (R00335, EC 3.6.1.5). Catalysed by Golgi apyrase: AGABI2DRAFT_182942.
* Guanosine 3'-diphosphate 5'-triphosphate <=> Guanosine 3',5'-bis(diphosphate). Guanosine 3'-diphosphate 5'-triphosphate + H2O <=> Guanosine 3',5'-bis(diphosphate) + Orthophosphate (R03409, EC 3.6.1.11). Catalysed by exopolyphosphatase: AGABI2DRAFT_180435 (AGABI2DRAFT180435).
* GTP => 3',5'-Cyclic GMP. GTP <=> 3',5'-Cyclic GMP + Diphosphate (R00434, EC 4.6.1.1). Catalysed by adenylate cyclase: AGABI2DRAFT_123082.
* ITP => IDP. ITP + H2O <=> IDP + Orthophosphate (R00719, EC 3.6.1.5). Catalysed by Golgi apyrase: AGABI2DRAFT_182942.
* IDP <=> ITP. ATP + IDP <=> ADP + ITP (R00722, EC 2.7.4.6). Catalysed by nucleoside-diphosphate kinase: AGABI2DRAFT_190737.
* ITP => IMP. ITP + H2O <=> IMP + Diphosphate (R00720, EC 3.6.1.66). Catalysed by XTP/dITP diphosphohydrolase: AGABI2DRAFT_194330.
* IDP => IMP. IDP + H2O <=> IMP + Orthophosphate (R00961, EC 3.6.1.5). Catalysed by Golgi apyrase: AGABI2DRAFT_182942.
* ADP-ribose => D-Ribose 5-phosphate. ADP-ribose + H2O <=> AMP + D-Ribose 5-phosphate (R01054, EC 3.6.1.13, 3.6.1.-). Catalysed by ADP-ribose diphosphatase: AGABI2DRAFT_148835 (AGABI2DRAFT148835).
* alpha-D-Ribose 1-phosphate <=> D-Ribose 5-phosphate (R01057, EC 5.4.2.2). Catalysed by phosphoglucomutase: AGABI2DRAFT_222809 (AGABI2DRAFT222809).
* XTP => Xanthosine 5'-phosphate. XTP + H2O <=> Xanthosine 5'-phosphate + Diphosphate (R02720, EC 3.6.1.66). Catalysed by XTP/dITP diphosphohydrolase: AGABI2DRAFT_194330.
* dIDP <=> dITP. ATP + dIDP <=> ADP + dITP (R03530, EC 2.7.4.6). Catalysed by nucleoside-diphosphate kinase: AGABI2DRAFT_190737.
* dITP => 2'-Deoxyinosine 5'-phosphate. dITP + H2O <=> 2'-Deoxyinosine 5'-phosphate + Diphosphate (R03531, EC 3.6.1.66). Catalysed by XTP/dITP diphosphohydrolase: AGABI2DRAFT_194330.
* 3'-AMP => Adenosine. 3'-AMP + H2O <=> Adenosine + Orthophosphate (R01562, EC 3.1.3.6). Catalysed by 5'/3'-nucleotidase: AGABI2DRAFT_193599, AGABI2DRAFT_227511.
* Guanosine 3'-phosphate => Guanosine. Guanosine 3'-phosphate + H2O <=> Guanosine + Orthophosphate (R02148, EC 3.1.3.6). Catalysed by 5'/3'-nucleotidase: AGABI2DRAFT_193599, AGABI2DRAFT_227511.
* Sulfate => Adenylyl sulfate. ATP + Sulfate <=> Diphosphate + Adenylyl sulfate (R00529, EC 2.7.7.4). Catalysed by sulfate adenylyltransferase: AGABI2DRAFT_192415 (AGABI2DRAFT192415).
* Adenylyl sulfate => 3'-Phosphoadenylyl sulfate. ATP + Adenylyl sulfate <=> ADP + 3'-Phosphoadenylyl sulfate (R00509, EC 2.7.1.25). Catalysed by adenylylsulfate kinase: AGABI2DRAFT_192571 (AGABI2DRAFT192571).
* Adenylyl sulfate => P1,P4-Bis(5'-adenosyl)tetraphosphate. Adenylyl sulfate + ATP <=> Sulfate + P1,P4-Bis(5'-adenosyl)tetraphosphate (R01618, EC 2.7.7.53). Catalysed by sulfate adenylyltransferase (ADP) / ATP adenylyltransferase: AGABI2DRAFT_220942.

## Modules complete in this genome
* De novo purine biosynthesis, PRPP + glutamine => IMP (M00048)
* Adenine ribonucleotide biosynthesis, IMP => ADP,ATP (M00049)
* Guanine ribonucleotide biosynthesis, IMP => GDP,GTP (M00050)
* Deoxyribonucleotide biosynthesis, ADP/GDP/CDP/UDP => dATP/dGTP/dCTP/dUTP (M00053)
* PRPP biosynthesis, ribose-5P => PRPP (M00005)
